Phosphatidylcholine Biosynthesis PC(20:2(11Z,14Z)/16:0) (SMP0014624, PW015495)

Organism: Homo sapiens
Category: Metabolic

Reactions
1. Ethanolamine + Adenosine triphosphate => Adenosine diphosphate + Hydrogen Ion + O-Phosphoethanolamine; enzyme: Choline kinase alpha (CHKA); EC 2.7.1.82
2. Cytidine triphosphate + O-Phosphoethanolamine => CDP-Ethanolamine + Pyrophosphate; enzyme: Ethanolamine-phosphate cytidylyltransferase (PCYT2); EC 2.7.7.14
3. CDP-Ethanolamine + DG(20:2(11Z,14Z)/16:0/0:0) => Cytidine monophosphate + PE(20:2(11Z,14Z)/16:0); enzyme: Choline/ethanolaminephosphotransferase 1 (CEPT1)
4. PE(20:2(11Z,14Z)/16:0) + S-Adenosylmethionine => S-Adenosylhomocysteine + PE-NMe(20:2(11Z,14Z)/16:0); enzyme: Phosphatidylethanolamine N-methyltransferase (PEMT)
5. PE-NMe(20:2(11Z,14Z)/16:0) + S-Adenosylmethionine => S-Adenosylhomocysteine + PE-NMe2(20:2(11Z,14Z)/16:0); enzyme: Phosphatidylethanolamine N-methyltransferase (PEMT); EC 2.1.1.71
6. PE-NMe2(20:2(11Z,14Z)/16:0) + S-Adenosylmethionine => S-Adenosylhomocysteine + PC(20:2(11Z,14Z)/16:0); enzyme: Phosphatidylethanolamine N-methyltransferase (PEMT); EC 2.1.1.71
7. Choline + Adenosine triphosphate => Adenosine diphosphate + Phosphorylcholine; enzyme: Choline kinase alpha (CHKA)
8. Cytidine triphosphate + Phosphorylcholine => CDP-Choline + Pyrophosphate; enzyme: Choline-phosphate cytidylyltransferase A (PCYT1A); EC 2.7.7.15
9. CDP-Choline + DG(20:2(11Z,14Z)/16:0/0:0) => Cytidine monophosphate + PC(20:2(11Z,14Z)/16:0) + Hydrogen Ion; enzyme: Choline/ethanolaminephosphotransferase 1 (CEPT1)
10. PS(20:2(11Z,14Z)/16:0) => PE(20:2(11Z,14Z)/16:0) + Carbon dioxide; enzyme: Phosphatidylserine decarboxylase proenzyme (PISD)

Proteins
Phosphatidylethanolamine N-methyltransferase (PEMT, Q9UBM1); Phosphatidylserine decarboxylase proenzyme (PISD, Q9UG56); Ethanolamine-phosphate cytidylyltransferase (PCYT2, Q99447); Choline/ethanolaminephosphotransferase 1 (CEPT1, Q9Y6K0); Choline kinase alpha (CHKA, P35790); Choline-phosphate cytidylyltransferase A (PCYT1A, P49585)

Metabolites
Adenosine diphosphate; Adenosine triphosphate; CDP-Choline; CDP-Ethanolamine; Carbon dioxide; Choline; Cytidine monophosphate; Cytidine triphosphate; DG(20:2(11Z,14Z)/16:0/0:0); Ethanolamine; Hydrogen Ion; O-Phosphoethanolamine; PC(20:2(11Z,14Z)/16:0); PE(20:2(11Z,14Z)/16:0); PE-NMe(20:2(11Z,14Z)/16:0); PE-NMe2(20:2(11Z,14Z)/16:0); PS(20:2(11Z,14Z)/16:0); Phosphorylcholine; Pyrophosphate; S-Adenosylhomocysteine; S-Adenosylmethionine

Summary
Phosphatidylcholines (PC) are a class of phospholipids that incorporate a phosphocholine headgroup into a diacylglycerol backbone. They are the most abundant phospholipid in eukaryotic cell membranes and has both structural and signalling roles. In eukaryotes, there exist two phosphatidylcholine biosynthesis pathways: the Kennedy pathway and the methylation pathway. The Kennedy pathway begins with the direct phosphorylation of free choline into phosphocholine followed by conversion into CDP-choline and subsequently phosphatidylcholine. It is the major synthesis route in animals. The methylation pathway involves the 3 successive methylations of phosphatidylethanolamine to form phosphatidylcholine. The first reaction of the Kennedy pathway involves the cytosol-localized enzyme choline/ethanolamine kinase catalyzing the conversion of choline into phosphocholine. Second, choline-phosphate cytidylyltransferase, localized to the endoplasmic reticulum membrane, catalyzes the conversion of phosphocholine to CDP-choline. Last, choline/ethanolaminephosphotransferase catalyzes phosphatidylcholine biosynthesis from CDP-choline. It requires either magnesium or manganese ions as cofactors. A parallel Kennedy pathway forms phosphatidylethanolamine from ethanolamine - the only difference being a different enzyme, ethanolamine-phosphate cytidylyltransferase, catalyzing the second step. Phosphatidylethanolamine is also synthesized from phosphatidylserine in the mitochondrial membrane by phosphatidylserine decarboxylase. Phosphatidylethanolamine funnels into the methylation pathway in which phosphatidylethanolamine N-methyltransferase (PEMT) then catalyzes three sequential N-methylation steps to convert phosphatidylethanolamine to phosphatidylcholine. PEMT uses S-adenosyl-L-methionine as a methyl donor.

References
PMID 19915674, PMID 22791820, PMID 10893425, PMID 24387990, PMID 24387991, PMID 7918629, PMID 9083101, PMID 14702039